# Nucleotide metabolism - Rhodothermus marinus DSM 4252
KEGG pathway rmr01232
Organism: Rhodothermus marinus DSM 4252 (Prokaryotes > Bacteria > Rhodothermota > Rhodothermus)
Projected from a reference pathway through KEGG orthologs, so not all of it need apply to this organism.
Class: Pathway map

## Deoxyribonucleotide biosynthesis, ADP/GDP/CDP/UDP => dATP/dGTP/dCTP/dUTP (module M00053, complete in this genome)
1. ADP => dADP. dADP + Thioredoxin disulfide + H2O <=> Thioredoxin + ADP (R02017, EC 1.17.4.1). Catalysed by ribonucleoside-diphosphate reductase alpha chain: Rmar_0342, Rmar_0431, Rmar_2540; ribonucleoside-diphosphate reductase beta chain: Rmar_0430.
2. dADP <=> dATP. ATP + dADP <=> ADP + dATP (R01137, EC 2.7.4.6). Catalysed by nucleoside-diphosphate kinase: Rmar_2216.
3. New starting compound: GDP => dGDP. dGDP + Thioredoxin disulfide + H2O <=> GDP + Thioredoxin (R02019, EC 1.17.4.1). Catalysed by ribonucleoside-diphosphate reductase alpha chain: Rmar_0342, Rmar_0431, Rmar_2540; ribonucleoside-diphosphate reductase beta chain: Rmar_0430.
4. dGDP <=> dGTP. ATP + dGDP <=> ADP + dGTP (R01857, EC 2.7.4.6). Catalysed by nucleoside-diphosphate kinase: Rmar_2216.
5. New starting compound: CDP => dCDP. dCDP + Thioredoxin disulfide + H2O <=> Thioredoxin + CDP (R02024, EC 1.17.4.1). Catalysed by ribonucleoside-diphosphate reductase alpha chain: Rmar_0342, Rmar_0431, Rmar_2540; ribonucleoside-diphosphate reductase beta chain: Rmar_0430.
6. dCDP <=> dCTP. ATP + dCDP <=> ADP + dCTP (R02326, EC 2.7.4.6). Catalysed by nucleoside-diphosphate kinase: Rmar_2216.
7. New starting compound: UDP <=> dUDP. dUDP + Thioredoxin disulfide + H2O <=> Thioredoxin + UDP (R02018, EC 1.17.4.1). Catalysed by ribonucleoside-diphosphate reductase alpha chain: Rmar_0342, Rmar_0431, Rmar_2540; ribonucleoside-diphosphate reductase beta chain: Rmar_0430.
8. dUDP <=> dUTP. ATP + dUDP <=> ADP + dUTP (R02331, EC 2.7.4.6). Catalysed by nucleoside-diphosphate kinase: Rmar_2216.

## Pyrimidine deoxyribonucleotide biosynthesis, UDP => dTTP (module M00938, complete in this genome)
1. UDP <=> dUDP. Reaction R02018 (Rmar_0342, Rmar_0431, Rmar_2540, Rmar_0430), as in step 7 of module M00053.
2. dUDP <=> dUTP. Reaction R02331 (Rmar_2216), as in step 8 of module M00053.
3. dUTP => dUMP. dUTP + H2O <=> dUMP + Diphosphate (R02100, EC 3.6.1.23). Catalysed by dUTP diphosphatase: Rmar_2348.
4. dUMP => dTMP. dUMP + 5,10-Methylenetetrahydrofolate <=> Dihydrofolate + dTMP (R02101, EC 2.1.1.45). Catalysed by thymidylate synthase: Rmar_0340.
5. dTMP => dTDP. ATP + dTMP <=> ADP + dTDP (R02094, EC 2.7.4.9). Catalysed by dTMP kinase: Rmar_0158.
6. dTDP <=> dTTP. ATP + dTDP <=> ADP + dTTP (R02093, EC 2.7.4.6). Catalysed by nucleoside-diphosphate kinase: Rmar_2216.

## Guanine ribonucleotide biosynthesis, IMP => GDP,GTP (module M00050, complete in this genome)
1. IMP => Xanthosine 5'-phosphate. IMP + NAD+ + H2O <=> Xanthosine 5'-phosphate + NADH + H+ (R01130, EC 1.1.1.205). Catalysed by IMP dehydrogenase: Rmar_1320.
2. Xanthosine 5'-phosphate => GMP. ATP + Xanthosine 5'-phosphate + Ammonia <=> AMP + Diphosphate + GMP (R01230, EC 6.3.5.2). Catalysed by GMP synthase (glutamine-hydrolysing): Rmar_0677, Rmar_1509. Alternatively: ATP + Xanthosine 5'-phosphate + L-Glutamine + H2O <=> AMP + Diphosphate + GMP + L-Glutamate (R01231, EC 6.3.5.2). Catalysed by GMP synthase (glutamine-hydrolysing): Rmar_0677, Rmar_1509.
3. GMP <=> GDP. ATP + GMP <=> ADP + GDP (R00332, EC 2.7.4.8). Catalysed by guanylate kinase: Rmar_0012.
4. GDP <=> GTP. ATP + GDP <=> ADP + GTP (R00330, EC 2.7.4.6). Catalysed by nucleoside-diphosphate kinase: Rmar_2216.

## Pyrimidine ribonucleotide biosynthesis, UMP => UDP/UTP,CDP/CTP (module M00052, complete in this genome)
1. UMP <=> UDP. ATP + UMP <=> ADP + UDP (R00158, EC 2.7.4.22). Catalysed by uridylate kinase: Rmar_0009.
2. UDP <=> UTP. ATP + UDP <=> ADP + UTP (R00156, EC 2.7.4.6). Catalysed by nucleoside-diphosphate kinase: Rmar_2216.
3. UTP => CTP. ATP + UTP + Ammonia <=> ADP + Orthophosphate + CTP (R00571, EC 6.3.4.2). Catalysed by CTP synthase: Rmar_2712. Alternatively: ATP + UTP + L-Glutamine + H2O <=> ADP + Orthophosphate + CTP + L-Glutamate (R00573, EC 6.3.4.2). Catalysed by CTP synthase: Rmar_2712.
4. CTP <=> CDP. ATP + CDP <=> ADP + CTP (R00570, EC 2.7.4.6). Catalysed by nucleoside-diphosphate kinase: Rmar_2216.

## Adenine ribonucleotide biosynthesis, IMP => ADP,ATP (module M00049, complete in this genome)
1. IMP => N6-(1,2-Dicarboxyethyl)-AMP. GTP + IMP + L-Aspartate <=> GDP + Orthophosphate + N6-(1,2-Dicarboxyethyl)-AMP (R01135, EC 6.3.4.4). Catalysed by adenylosuccinate synthase: Rmar_1452.
2. N6-(1,2-Dicarboxyethyl)-AMP => AMP. N6-(1,2-Dicarboxyethyl)-AMP <=> Fumarate + AMP (R01083, EC 4.3.2.2). Catalysed by adenylosuccinate lyase: Rmar_2151.
3. AMP <=> ADP. ATP + AMP <=> 2 ADP (R00127, EC 2.7.4.3). Catalysed by adenylate kinase: Rmar_1234.
4. ADP <=> ATP. ATP + NDP <=> ADP + Nucleoside triphosphate (R00331, EC 2.7.4.6). Catalysed by nucleoside-diphosphate kinase: Rmar_2216.

## Adenine ribonucleotide degradation, AMP => Urate (module M00958, partly present)
1. AMP => IMP. Reaction R00181. No gene is listed for this step.
2. IMP => Inosine. IMP + H2O <=> Inosine + Orthophosphate (R01126, EC 3.1.3.5). Catalysed by 5'/3'-nucleotidase: Rmar_1955.
3. From the substrate of step 1: AMP => Adenosine. AMP + H2O <=> Adenosine + Orthophosphate (R00183, EC 3.1.3.5). Catalysed by 5'/3'-nucleotidase: Rmar_1955.
4. Adenosine => Inosine. Adenosine + H2O <=> Inosine + Ammonia (R01560, EC 3.5.4.4). Catalysed by adenosine deaminase: Rmar_2501; purine-nucleoside/S-methyl-5'-thioadenosine phosphorylase / adenosine deaminase: Rmar_0152.
5. Inosine <=> Hypoxanthine. Inosine + Orthophosphate <=> Hypoxanthine + alpha-D-Ribose 1-phosphate (R01863, EC 2.4.2.1). Catalysed by purine-nucleoside phosphorylase: Rmar_0664, Rmar_2166; purine-nucleoside/S-methyl-5'-thioadenosine phosphorylase / adenosine deaminase: Rmar_0152.
6. Hypoxanthine => Xanthine. Reaction R01768 or R01769. No gene is listed for this step.
7. Xanthine => Urate. Reaction R02103 or R02107. No gene is listed for this step.

## Guanine ribonucleotide degradation, GMP => Urate (module M00959, partly present)
1. GMP => Guanosine. GMP + H2O <=> Guanosine + Orthophosphate (R01227, EC 3.1.3.5). Catalysed by 5'/3'-nucleotidase: Rmar_1955.
2. Guanosine <=> Guanine. Guanosine + Orthophosphate <=> Guanine + alpha-D-Ribose 1-phosphate (R02147, EC 2.4.2.1). Catalysed by purine-nucleoside phosphorylase: Rmar_0664, Rmar_2166; purine-nucleoside/S-methyl-5'-thioadenosine phosphorylase / adenosine deaminase: Rmar_0152.
3. Guanine => Xanthine. Guanine + H2O <=> Xanthine + Ammonia (R01676, EC 3.5.4.3). Catalysed by guanine deaminase: Rmar_2297.
4. Xanthine => Urate. Reaction R02103 or R02107. No gene is listed for this step.

## Further reactions
- Adenine <=> AMP. AMP + Diphosphate <=> Adenine + 5-Phospho-alpha-D-ribose 1-diphosphate (R00190, EC 2.4.2.7). Catalysed by adenine phosphoribosyltransferase: Rmar_0813.
- Hypoxanthine => IMP. IMP + Diphosphate <=> Hypoxanthine + 5-Phospho-alpha-D-ribose 1-diphosphate (R01132, EC 2.4.2.8). Catalysed by hypoxanthine phosphoribosyltransferase: Rmar_0965.
- dGTP => Deoxyguanosine. dGTP + H2O <=> Deoxyguanosine + Triphosphate (R01856, EC 3.1.5.1). Catalysed by dGTPase: Rmar_0080.
- dGMP => Deoxyguanosine. dGMP + H2O <=> Deoxyguanosine + Orthophosphate (R01968, EC 3.1.3.5). Catalysed by 5'/3'-nucleotidase: Rmar_1955.
- Deoxyguanosine <=> Guanine. Deoxyguanosine + Orthophosphate <=> Guanine + 2-Deoxy-D-ribose 1-phosphate (R01969, EC 2.4.2.1). Catalysed by purine-nucleoside phosphorylase: Rmar_0664, Rmar_2166.
- Guanine => GMP. GMP + Diphosphate <=> Guanine + 5-Phospho-alpha-D-ribose 1-diphosphate (R01229, EC 2.4.2.8). Catalysed by hypoxanthine phosphoribosyltransferase: Rmar_0965.
- dGMP <=> dGDP. ATP + dGMP <=> ADP + dGDP (R02090, EC 2.7.4.8). Catalysed by guanylate kinase: Rmar_0012.
- Uracil => UMP. UMP + Diphosphate <=> Uracil + 5-Phospho-alpha-D-ribose 1-diphosphate (R00966, EC 2.4.2.9). Catalysed by uracil phosphoribosyltransferase: Rmar_1648; pyrimidine operon attenuation protein / uracil phosphoribosyltransferase: Rmar_0177, Rmar_0553.
- UMP => Uridine. UMP + H2O <=> Uridine + Orthophosphate (R00963, EC 3.1.3.5, 3.1.3.-). Catalysed by 5'/3'-nucleotidase: Rmar_1955; pyrimidine 5'-nucleotidase: Rmar_0446.
- Uridine => UMP. ATP + Uridine <=> ADP + UMP (R00964, EC 2.7.1.48). Catalysed by uridine kinase: Rmar_0382.
- Uridine => UMP. GTP + Uridine <=> GDP + UMP (R00968, EC 2.7.1.48). Catalysed by uridine kinase: Rmar_0382.
- CMP => Cytidine. CMP + H2O <=> Cytidine + Orthophosphate (R00511, EC 3.1.3.5, 3.1.3.-). Catalysed by 5'/3'-nucleotidase: Rmar_1955; pyrimidine 5'-nucleotidase: Rmar_0446.
- Cytidine => CMP. ATP + Cytidine <=> ADP + CMP (R00513, EC 2.7.1.48). Catalysed by uridine kinase: Rmar_0382.
- CMP <=> CDP. ATP + CMP <=> ADP + CDP (R00512, EC 2.7.4.25). Catalysed by CMP/dCMP kinase: Rmar_1291.
- Cytidine => CMP. GTP + Cytidine <=> GDP + CMP (R00517, EC 2.7.1.48). Catalysed by uridine kinase: Rmar_0382.
- Cytidine => Uridine. Cytidine + H2O <=> Uridine + Ammonia (R01878, EC 3.5.4.5). Catalysed by cytidine deaminase: Rmar_1339.
- dUMP => dUDP. ATP + dUMP <=> ADP + dUDP (R02098, EC 2.7.4.9). Catalysed by dTMP kinase: Rmar_0158.
- dUMP => Deoxyuridine. dUMP + H2O <=> Deoxyuridine + Orthophosphate (R02102, EC 3.1.3.5, 3.1.3.-). Catalysed by 5'/3'-nucleotidase: Rmar_1955; pyrimidine 5'-nucleotidase: Rmar_0446.
- Deoxyuridine => dUMP. ATP + Deoxyuridine <=> ADP + dUMP (R02099, EC 2.7.1.21). Catalysed by thymidine kinase: Rmar_2606.
- dCMP => Deoxycytidine. dCMP + H2O <=> Deoxycytidine + Orthophosphate (R01664, EC 3.1.3.5, 3.1.3.-). Catalysed by 5'/3'-nucleotidase: Rmar_1955; pyrimidine 5'-nucleotidase: Rmar_0446.
- Deoxycytidine => dCMP. ATP + Deoxycytidine <=> ADP + dCMP (R01666, EC 2.7.1.74). Catalysed by deoxyadenosine/deoxycytidine kinase: Rmar_2346.
- dCMP <=> dCDP. ATP + dCMP <=> ADP + dCDP (R01665, EC 2.7.4.25). Catalysed by CMP/dCMP kinase: Rmar_1291.
- Deoxycytidine => Deoxyuridine. Deoxycytidine + H2O <=> Deoxyuridine + Ammonia (R02485, EC 3.5.4.5). Catalysed by cytidine deaminase: Rmar_1339.
- dTMP => Thymidine. dTMP + H2O <=> Thymidine + Orthophosphate (R01569, EC 3.1.3.5, 3.1.3.-). Catalysed by 5'/3'-nucleotidase: Rmar_1955; pyrimidine 5'-nucleotidase: Rmar_0446.
- Thymidine => dTMP. ATP + Thymidine <=> ADP + dTMP (R01567, EC 2.7.1.21). Catalysed by thymidine kinase: Rmar_2606.
- dTTP => dTMP. dTTP + H2O <=> dTMP + Diphosphate (R11323, EC 3.6.1.-). Catalysed by nucleoside triphosphate pyrophosphatase: Rmar_1508.
- Adenosine <=> Adenine. Adenosine + Orthophosphate <=> Adenine + alpha-D-Ribose 1-phosphate (R01561, EC 2.4.2.1). Catalysed by purine-nucleoside phosphorylase: Rmar_0664, Rmar_2166; purine-nucleoside/S-methyl-5'-thioadenosine phosphorylase / adenosine deaminase: Rmar_0152.
- Xanthine => Xanthosine 5'-phosphate. Xanthosine 5'-phosphate + Diphosphate <=> Xanthine + 5-Phospho-alpha-D-ribose 1-diphosphate (R02142, EC 2.4.2.8). Catalysed by hypoxanthine phosphoribosyltransferase: Rmar_0965.
- Xanthosine 5'-phosphate => Xanthosine. Xanthosine 5'-phosphate + H2O <=> Xanthosine + Orthophosphate (R02719, EC 3.1.3.5). Catalysed by 5'/3'-nucleotidase: Rmar_1955.
- Xanthosine <=> Xanthine. Xanthosine + Orthophosphate <=> Xanthine + alpha-D-Ribose 1-phosphate (R02297, EC 2.4.2.1). Catalysed by purine-nucleoside phosphorylase: Rmar_0664, Rmar_2166.
- UTP => UMP. UTP + H2O <=> UMP + Diphosphate (R00662, EC 3.6.1.-). Catalysed by nucleoside triphosphate pyrophosphatase: Rmar_1508.
- CTP => CMP. CTP + H2O <=> CMP + Diphosphate (R00515, EC 3.6.1.-). Catalysed by nucleoside triphosphate pyrophosphatase: Rmar_1508.
- XTP => Xanthosine 5'-phosphate. XTP + H2O <=> Xanthosine 5'-phosphate + Diphosphate (R02720, EC 3.6.1.66). Catalysed by XTP/dITP diphosphohydrolase: Rmar_2368.
- dIDP <=> dITP. ATP + dIDP <=> ADP + dITP (R03530, EC 2.7.4.6). Catalysed by nucleoside-diphosphate kinase: Rmar_2216.
- dITP => 2'-Deoxyinosine 5'-phosphate. dITP + H2O <=> 2'-Deoxyinosine 5'-phosphate + Diphosphate (R03531, EC 3.6.1.66). Catalysed by XTP/dITP diphosphohydrolase: Rmar_2368.
- 2'-Deoxyinosine 5'-phosphate => Deoxyinosine. 2'-Deoxyinosine 5'-phosphate + H2O <=> Deoxyinosine + Orthophosphate (R12958, EC 3.1.3.5). Catalysed by 5'/3'-nucleotidase: Rmar_1955.
- Deoxyinosine <=> Hypoxanthine. Deoxyinosine + Orthophosphate <=> Hypoxanthine + 2-Deoxy-D-ribose 1-phosphate (R02748, EC 2.4.2.1). Catalysed by purine-nucleoside phosphorylase: Rmar_0664, Rmar_2166.
- IDP <=> ITP. ATP + IDP <=> ADP + ITP (R00722, EC 2.7.4.6). Catalysed by nucleoside-diphosphate kinase: Rmar_2216.
- dAMP <=> dADP. ATP + dAMP <=> ADP + dADP (R01547, EC 2.7.4.3). Catalysed by adenylate kinase: Rmar_1234.
- dAMP => Deoxyadenosine. dAMP + H2O <=> Deoxyadenosine + Orthophosphate (R02088, EC 3.1.3.5). Catalysed by 5'/3'-nucleotidase: Rmar_1955.
- Deoxyadenosine => dAMP. ATP + Deoxyadenosine <=> ADP + dAMP (R02089, EC 2.7.1.76). Catalysed by deoxyadenosine/deoxycytidine kinase: Rmar_2346.
- Deoxyadenosine => Deoxyinosine. Deoxyadenosine + H2O <=> Deoxyinosine + Ammonia (R02556, EC 3.5.4.4). Catalysed by adenosine deaminase: Rmar_2501.
- Deoxyadenosine <=> Adenine. Deoxyadenosine + Orthophosphate <=> Adenine + 2-Deoxy-D-ribose 1-phosphate (R02557, EC 2.4.2.1). Catalysed by purine-nucleoside phosphorylase: Rmar_0664, Rmar_2166.

## Modules complete in this genome
- Adenine ribonucleotide biosynthesis, IMP => ADP,ATP (M00049)
- Guanine ribonucleotide biosynthesis, IMP => GDP,GTP (M00050)
- Pyrimidine ribonucleotide biosynthesis, UMP => UDP/UTP,CDP/CTP (M00052)
- Deoxyribonucleotide biosynthesis, ADP/GDP/CDP/UDP => dATP/dGTP/dCTP/dUTP (M00053)
- Pyrimidine deoxyribonucleotide biosynthesis, UDP => dTTP (M00938)
